Atrazine degradation in Lactobacillus johnsonii NCC 533
Subsystem of Lactobacillus johnsonii NCC 533 (Tjmoutinho/Lactobacillus), a genome-scale metabolic model of Lactobacillus johnsonii NCC 533. It holds 4 reactions and 3 genes.
The model file names no subsystems; reactions are grouped by the subsystem or pathway that their identifiers have in BiGG, VMH, KEGG or MetaCyc, so a group may be only a fragment of its pathway.

reaction | equation | compartment | EC | gene rule | PMID
rxn04779_c: rxn04779 | H2O + H+ + Cyromazine <-> NH3 + N-Cyclopropylammeline | cytosol | 3.5.4.- | 257314_._6_._peg_._211 | -
rxn04780_c: rxn04780 | H2O + H+ + N-Cyclopropylammeline <-> NH3 + N-Cyclopropylammelide | cytosol | 3.5.4.- | 257314_._6_._peg_._211 | -
rxn04781_c: rxn04781 | H2O + H+ + N-Cyclopropylammelide <-> Cyanuric acid + Cyclopropylamine | cytosol | 3.5.4.- | 257314_._6_._peg_._211 | -
rxn03849_c: biuret amidohydrolase | H2O + Biuret <-> NH3 + Allophanate | cytosol | 3.5.1.84 | 257314_._6_._peg_._1833 or 257314_._6_._peg_._853 | -

Genes: 257314_._6_._peg_._211, 257314_._6_._peg_._1833, 257314_._6_._peg_._853